A KEGG organism pathway
Organism: Amycolatopsis mediterranei S699 (Prokaryotes > Bacteria > Actinomycetota > Amycolatopsis) (part 2 of 3)
Projected from a reference pathway through KEGG orthologs, so not all of it need apply to this organism.

[Further reactions]
  Propanoyl-CoA <=> (S)-Methylmalonyl-CoA. ATP + Propanoyl-CoA + HCO3- <=> ADP + Orthophosphate + (S)-Methylmalonyl-CoA (R01859, EC 6.4.1.3). Catalysed by propionyl-CoA carboxylase beta subunit: AMES_3330; acetyl-CoA/propionyl-CoA/long-chain acyl-CoA carboxylase, biotin carboxylase, biotin carboxyl carrier protein: AMES_0931; propionyl-CoA/long-chain acyl-CoA carboxylase carboxyl transferase subunit: AMES_0943; acyl-CoA carboxylase epsilon subunit: AMES_0941.
  (S)-Methylmalonyl-CoA <=> (R)-Methylmalonyl-CoA. (R)-Methylmalonyl-CoA <=> (S)-Methylmalonyl-CoA (R02765, EC 5.1.99.1). Catalysed by methylmalonyl-CoA/ethylmalonyl-CoA epimerase: mce (AMES_1567).
  (R)-Methylmalonyl-CoA <=> Succinyl-CoA (R00833, EC 5.4.99.2). Catalysed by methylmalonyl-CoA mutase: AMES_0910, AMES_0911.
  (3S)-Citramalyl-CoA <=> Acetyl-CoA + Pyruvate (R00237, EC 4.1.3.25). Catalysed by malyl-CoA/(S)-citramalyl-CoA lyase: citE.
  (2S)-Ethylmalonyl-CoA <=> (2R)-Ethylmalonyl-CoA (R09979, EC 5.1.99.1). Catalysed by methylmalonyl-CoA/ethylmalonyl-CoA epimerase: mce.
  (2R)-Ethylmalonyl-CoA <=> (2S)-Methylsuccinyl-CoA (R09292, EC 5.4.99.63). Catalysed by ethylmalonyl-CoA mutase: AMES_7643.
  L-Lysine <=> D-Lysine (R00460, EC 5.1.1.10). Catalysed by amino-acid racemase: AMES_7591.
  Glycine <=> L-Serine. 5,10-Methylenetetrahydrofolate + Glycine + H2O <=> Tetrahydrofolate + L-Serine (R00945, EC 2.1.2.1). Catalysed by glycine hydroxymethyltransferase: glyA (AMES_1803), glyA (AMES_7442), glyA (AMES_8626).
  Hydroxypyruvate <=> D-Glycerate. D-Glycerate + NAD+ <=> Hydroxypyruvate + NADH + H+ (R01388, EC 1.1.1.26). Catalysed by glyoxylate reductase: AMES_1836.
  D-Glycerate <=> 2-Phospho-D-glycerate. D-Glycerate + ATP <=> 2-Phospho-D-glycerate + ADP (R08572, EC 2.7.1.165). Catalysed by glycerate 2-kinase: glxK (AMES_1835), glxK (AMES_4534).
  2-Phospho-D-glycerate <=> Phosphoenolpyruvate. 2-Phospho-D-glycerate <=> Phosphoenolpyruvate + H2O (R00658, EC 4.2.1.11). Catalysed by enolase 1/2/3: eno (AMES_8019), eno (AMES_8073).
  Acetate <=> Acetyl phosphate. ATP + Acetate <=> ADP + Acetyl phosphate (R00315, EC 2.7.2.1). Catalysed by acetate kinase: ackA (AMES_5404), ackA (AMES_6477).
  Acetate <=> Acetyl-CoA. ATP + Acetate + CoA <=> AMP + Diphosphate + Acetyl-CoA (R00235, EC 6.2.1.1). Catalysed by acetyl-CoA synthetase: acs (AMES_4937), acs (AMES_5276), acs (AMES_8684).
  10-Formyltetrahydrofolate <=> 5,10-Methenyltetrahydrofolate. 5,10-Methenyltetrahydrofolate + H2O <=> 10-Formyltetrahydrofolate + H+ (R01655, EC 3.5.4.9). Catalysed by methylenetetrahydrofolate dehydrogenase (NADP+) / methenyltetrahydrofolate cyclohydrolase: folD (AMES_0817).
  5,10-Methenyltetrahydrofolate <=> 5,10-Methylenetetrahydrofolate. 5,10-Methylenetetrahydrofolate + NADP+ <=> 5,10-Methenyltetrahydrofolate + NADPH (R01220, EC 1.5.1.5). Catalysed by methylenetetrahydrofolate dehydrogenase (NADP+) / methenyltetrahydrofolate cyclohydrolase: folD.
  5,10-Methylenetetrahydrofolate <=> 5-Methyltetrahydrofolate. 5-Methyltetrahydrofolate + NAD+ <=> 5,10-Methylenetetrahydrofolate + NADH + H+ (R07168, EC 1.5.1.54). Catalysed by methylenetetrahydrofolate reductase (NADH): metF (AMES_2300).
  Maleic acid <=> Fumarate (R01087, EC 5.2.1.1). Catalysed by maleate isomerase: AMES_7754.
  (2R)-3-Sulfolactate <=> 3-Sulfopyruvate. (2R)-3-Sulfolactate + NAD+ <=> 3-Sulfopyruvate + NADH + H+ (R07136, EC 1.1.1.37). Catalysed by malate dehydrogenase: mdh.
  D-Galactonate <=> 2-Dehydro-3-deoxy-D-galactonate. D-Galactonate <=> 2-Dehydro-3-deoxy-D-galactonate + H2O (R03033, EC 4.2.1.6). Catalysed by galactonate dehydratase: AMES_3110, dgoA (AMES_7129), dgoA (AMES_8931).
  2-Hydroxycyclohexane-1-carbonyl-CoA <=> 2-Oxocyclohexane-1-carbonyl-CoA. 2-Hydroxycyclohexane-1-carbonyl-CoA + NAD+ <=> 2-Oxocyclohexane-1-carbonyl-CoA + NADH + H+ (R05582, EC 1.1.1.-). Catalysed by 2-hydroxycyclohexanecarboxyl-CoA dehydrogenase: AMES_3773, badH (AMES_3816), AMES_7035, AMES_7105.
  L-Ribulose 5-phosphate <=> D-Xylulose 5-phosphate (R05850, EC 5.1.3.4). Catalysed by L-ribulose-5-phosphate 4-epimerase: araD (AMES_4349).
  2-Dehydro-3-deoxy-D-gluconate <=> 2-Dehydro-3-deoxy-6-phospho-D-gluconate. ATP + 2-Dehydro-3-deoxy-D-gluconate <=> ADP + 2-Dehydro-3-deoxy-6-phospho-D-gluconate (R01541, EC 2.7.1.45). Catalysed by 2-dehydro-3-deoxygluconokinase: kdgK (AMES_5977).
  3-Oxopropanoate <=> Acetyl-CoA. 3-Oxopropanoate + CoA + NAD+ <=> Acetyl-CoA + CO2 + NADH + H+ (R00705, EC 1.2.1.18, 1.2.1.27). Catalysed by malonate-semialdehyde dehydrogenase (acetylating) / methylmalonate-semialdehyde dehydrogenase: mmsA (AMES_3012), mmsA (AMES_6536).
  3-Oxopropanoate <=> Acetyl-CoA. 3-Oxopropanoate + CoA + NADP+ <=> Acetyl-CoA + CO2 + NADPH + H+ (R00706, EC 1.2.1.18). Catalysed by malonate-semialdehyde dehydrogenase (acetylating) / methylmalonate-semialdehyde dehydrogenase: mmsA.
  D-Fructose 6-phosphate <=> D-Fructose 1,6-bisphosphate. ATP + D-Fructose 6-phosphate <=> ADP + D-Fructose 1,6-bisphosphate (R00756, EC 2.7.1.11). Catalysed by ATP-dependent phosphofructokinase / diphosphate-dependent phosphofructokinase: pfk (AMES_2433).
  3-(Methylthio)acryloyl-CoA <=> Methanethiol + Acetaldehyde. 3-(Methylthio)acryloyl-CoA + 2 H2O <=> Acetaldehyde + Methanethiol + CoA + CO2 (R10936, EC 4.2.1.155). Catalysed by (methylthio)acryloyl-CoA hydratase: paaG (AMES_3233).
  4,5-Dihydroxyphthalate <=> 3,4-Dihydroxybenzoate. 4,5-Dihydroxyphthalate <=> 3,4-Dihydroxybenzoate + CO2 (R01635, EC 4.1.1.55). Catalysed by 4,5-dihydroxyphthalate decarboxylase: AMES_6224.
  Thiosulfate <=> Tetrathionate. 2 Thiosulfate + Decylubiquinone <=> Tetrathionate + Decylubiquinol (R07177, EC 1.8.5.2). Catalysed by thiosulfate dehydrogenase (quinone) large subunit: AMES_5396.
  (Z)-But-2-ene-1,2,3-tricarboxylate <=> (2S,3R)-3-Hydroxybutane-1,2,3-tricarboxylate. (2S,3R)-3-Hydroxybutane-1,2,3-tricarboxylate <=> (Z)-But-2-ene-1,2,3-tricarboxylate + H2O (R04425, EC 4.2.1.99). Catalysed by aconitate hydratase A / 2-methylisocitrate dehydratase: acnA.
  Acetaldehyde <=> Acetate. Acetaldehyde + NAD+ + H2O <=> Acetate + NADH + H+ (R00710, EC 1.2.1.3). Catalysed by aldehyde dehydrogenase (NAD+): AMES_0878, AMES_1392, AMES_3788, AMES_7025, AMES_7101.
  Acetate <=> Acetyl-CoA. ATP + Acetate + CoA <=> ADP + Acetyl-CoA + Orthophosphate (R00229, EC 6.2.1.13). Catalysed by acetate---CoA ligase (ADP-forming): bioW (AMES_3796).
  Glycolate <=> Glyoxylate. Glycolate + Oxygen <=> Glyoxylate + Hydrogen peroxide (R00475, EC 1.1.3.15). Catalysed by glycolate dehydrogenase FAD-linked subunit: glcD (AMES_7765), dld (AMES_8988).
  Glycolate <=> Glyoxylate. Glycolate + Acceptor <=> Glyoxylate + Reduced acceptor (R00476, EC 1.1.99.14). Catalysed by glycolate dehydrogenase FAD-linked subunit: glcD, dld.
  Glycolate <=> Glyoxylate. Glycolate + NAD+ <=> Glyoxylate + NADH + H+ (R00717, EC 1.1.1.26). Catalysed by glyoxylate reductase: AMES_1836.
  Succinate + 2-Hydroxy-2,4-pentadienoate <=> 2-Hydroxy-6-oxonona-2,4-diene-1,9-dioate. 2-Hydroxy-2,4-pentadienoate + Succinate <=> 2-Hydroxy-6-oxonona-2,4-diene-1,9-dioate + H2O (R02603, EC 3.7.1.14). Catalysed by 2-hydroxy-6-oxonona-2,4-dienedioate hydrolase: mhpC.
  Fumarate + Acetoacetate <=> 4-Fumarylacetoacetate. Acetoacetate + Fumarate <=> 4-Fumarylacetoacetate + H2O (R01364, EC 3.7.1.2). Catalysed by fumarylacetoacetase: AMES_2942.
  (S)-Malate <=> Glyoxylate. (S)-Malate + CoA <=> Acetyl-CoA + H2O + Glyoxylate (R00472, EC 2.3.3.9). Catalysed by malate synthase: aceB (AMES_1628), aceB (AMES_1896).
  Pyruvate <=> Phosphoenolpyruvate. ATP + Pyruvate <=> ADP + Phosphoenolpyruvate (R00200, EC 2.7.1.40). Catalysed by pyruvate kinase: pyk (AMES_2442).
  Phosphoenolpyruvate <=> Enolpyruvoyl-2-diphospho-5'-guanosine. Phosphoenolpyruvate + GTP <=> Enolpyruvoyl-2-diphospho-5'-guanosine + Diphosphate (R12646, EC 2.7.7.105). Catalysed by 2-phospho-L-lactate/phosphoenolpyruvate guanylyltransferase: AMES_1716.
  Enolpyruvoyl-2-diphospho-5'-guanosine + 7,8-Didemethyl-8-hydroxy-5-deazariboflavin <=> Dehydro coenzyme F420-0. Enolpyruvoyl-2-diphospho-5'-guanosine + 7,8-Didemethyl-8-hydroxy-5-deazariboflavin <=> GMP + Dehydro coenzyme F420-0 (R12648, EC 2.7.8.28). Catalysed by LPPG:FO 2-phospho-L-lactate transferase: cofD.
  Dehydro coenzyme F420-0 <=> Coenzyme F420-0. Coenzyme F420-0 + FMN <=> Dehydro coenzyme F420-0 + Reduced FMN (R12720, EC 1.3.8.17). Catalysed by dehydro coenzyme F420 reductase / coenzyme F420-0:L-glutamate ligase / coenzyme F420-1:gamma-L-glutamate ligase: AMES_1018.
  Pyruvate <=> Acetyl-CoA. Pyruvate + CoA + NAD+ <=> Acetyl-CoA + CO2 + NADH + H+ (R00209, EC 1.2.1.104). Catalysed by pyruvate dehydrogenase E1 component: aceE (AMES_1971), aceE (AMES_2096); dihydrolipoyl dehydrogenase: pdhD (AMES_2149), pdhD (AMES_6826); pyruvate dehydrogenase E2 component (dihydrolipoyllysine-residue acetyltransferase): sucB (AMES_2148).
  Succinate semialdehyde <=> Succinate. Succinate semialdehyde + NAD+ + H2O <=> Succinate + NADH + H+ (R00713, EC 1.2.1.16). Catalysed by succinate-semialdehyde dehydrogenase / glutarate-semialdehyde dehydrogenase: gabD.
  Succinate semialdehyde <=> Succinate. Succinate semialdehyde + NADP+ + H2O <=> Succinate + NADPH + H+ (R00714, EC 1.2.1.16, 1.2.1.79). Catalysed by succinate-semialdehyde dehydrogenase / glutarate-semialdehyde dehydrogenase: gabD.
  (S)-3-Hydroxybutanoyl-CoA <=> Acetoacetyl-CoA. (S)-3-Hydroxybutanoyl-CoA + NADP+ <=> Acetoacetyl-CoA + NADPH + H+ (R01976, EC 1.1.1.157). Catalysed by 3-hydroxybutyryl-CoA dehydrogenase: paaH.
  3-Methyl-cis,cis-hexadienedioate <=> 3-Methylmuconolactone (R09229, EC 5.5.1.1). Catalysed by muconate cycloisomerase: AMES_5011.
  Oxaloacetate <=> Phosphoenolpyruvate. GTP + Oxaloacetate <=> GDP + Phosphoenolpyruvate + CO2 (R00431, EC 4.1.1.32). Catalysed by phosphoenolpyruvate carboxykinase (GTP): pckA (AMES_9115).
  Oxaloacetate <=> Phosphoenolpyruvate. ITP + Oxaloacetate <=> IDP + Phosphoenolpyruvate + CO2 (R00726, EC 4.1.1.32). Catalysed by phosphoenolpyruvate carboxykinase (GTP): pckA.
  Adipate semialdehyde <=> Adipate. Adipate semialdehyde + NADP+ + H2O <=> Adipate + NADPH + H+ (R05099, EC 1.2.1.4). Catalysed by NADP-dependent aldehyde dehydrogenase: AMES_5887.
  Adipyl-CoA <=> 5-Carboxy-2-pentenoyl-CoA. Adipyl-CoA + FAD <=> 5-Carboxy-2-pentenoyl-CoA + FADH2 (R06943, EC 1.3.99.-). Catalysed by acyl-CoA dehydrogenase: AMES_2124.
  L-Glutamate <=> L-Glutamine. 2 L-Glutamate + NADP+ <=> L-Glutamine + 2-Oxoglutarate + NADPH + H+ (R00114, EC 1.4.1.13). Catalysed by glutamate synthase (NADPH) large chain: gltB; glutamate synthase (NADPH) small chain: gltD.
  L-Glutamate <=> 2-Oxoglutarate. L-Glutamate + NAD+ + H2O <=> 2-Oxoglutarate + Ammonia + NADH + H+ (R00243, EC 1.4.1.2, 1.4.1.3). Catalysed by glutamate dehydrogenase (NAD(P)+): AMES_1338, AMES_4908; glutamate dehydrogenase: AMES_6725.
  2-Oxoglutarate <=> Succinyl-CoA. 2-Oxoglutarate + CoA + NAD+ <=> Succinyl-CoA + CO2 + NADH + H+ (R08549, EC 1.2.1.105). Catalysed by dihydrolipoyl dehydrogenase: pdhD; multifunctional 2-oxoglutarate metabolism enzyme: kgd (AMES_7831).
  L-Glutamate <=> 4-Aminobutanoate. L-Glutamate <=> 4-Aminobutanoate + CO2 (R00261, EC 4.1.1.15). Catalysed by glutamate decarboxylase: gadB (AMES_8734).
  4-Aminobutanoate <=> Succinate semialdehyde. 4-Aminobutanoate + 2-Oxoglutarate <=> Succinate semialdehyde + L-Glutamate (R01648, EC 2.6.1.19). Catalysed by 4-aminobutyrate aminotransferase: AMES_0188, gabT (AMES_7760); 4-aminobutyrate aminotransferase / (S)-3-amino-2-methylpropionate transaminase / 5-aminovalerate transaminase: gabT.
  L-Glutamate <=> L-Glutamyl-tRNA(Glu). tRNA(Glu) + L-Glutamate + ATP <=> L-Glutamyl-tRNA(Glu) + Diphosphate + AMP (R05578, EC 6.1.1.17). Catalysed by glutamyl-tRNA synthetase: gltX (AMES_4087).
  L-Glutamyl-tRNA(Glu) <=> (S)-4-Amino-5-oxopentanoate. L-Glutamyl-tRNA(Glu) + NADPH + H+ <=> (S)-4-Amino-5-oxopentanoate + tRNA(Glu) + NADP+ (R04109, EC 1.2.1.70). Catalysed by glutamyl-tRNA reductase: hemA (AMES_0479).
  (S)-4-Amino-5-oxopentanoate <=> 5-Aminolevulinate. 5-Aminolevulinate <=> (S)-4-Amino-5-oxopentanoate (R02272, EC 5.4.3.8). Catalysed by glutamate-1-semialdehyde 2,1-aminomutase: hemL (AMES_0493), hemL (AMES_0558).
  5-Aminolevulinate <=> Porphobilinogen. 2 5-Aminolevulinate <=> Porphobilinogen + 2 H2O (R00036, EC 4.2.1.24). Catalysed by porphobilinogen synthase: hemB (AMES_0484).
  Porphobilinogen <=> Hydroxymethylbilane. 4 Porphobilinogen + H2O <=> Hydroxymethylbilane + 4 Ammonia (R00084, EC 2.5.1.61). Catalysed by hydroxymethylbilane synthase: hemC (AMES_0480).
  Hydroxymethylbilane <=> Uroporphyrinogen III. Hydroxymethylbilane <=> Uroporphyrinogen III + H2O (R03165, EC 4.2.1.75). Catalysed by uroporphyrinogen-III synthase: hemD (AMES_1119), hemD (AMES_1124); uroporphyrinogen III methyltransferase / synthase: hemD (AMES_0481).
  Uroporphyrinogen III <=> Precorrin 2. 2 S-Adenosyl-L-methionine + Uroporphyrinogen III <=> 2 S-Adenosyl-L-homocysteine + Precorrin 2 (R03194, EC 2.1.1.107). Catalysed by uroporphyrin-III C-methyltransferase / precorrin-2 dehydrogenase / sirohydrochlorin ferrochelatase: cysG (AMES_4940); uroporphyrinogen III methyltransferase / synthase: hemD.
  Precorrin 2 <=> Sirohydrochlorin. Precorrin 2 + NAD+ <=> Sirohydrochlorin + NADH + H+ (R03947, EC 1.3.1.76). Catalysed by uroporphyrin-III C-methyltransferase / precorrin-2 dehydrogenase / sirohydrochlorin ferrochelatase: cysG.
  Isocitrate <=> Glyoxylate. Isocitrate <=> Succinate + Glyoxylate (R00479, EC 4.1.3.1). Catalysed by isocitrate/methylisocitrate lyase: aceA (AMES_1627).
  3-Phospho-D-glycerate <=> 3-Phosphonooxypyruvate. 3-Phospho-D-glycerate + NAD+ <=> 3-Phosphonooxypyruvate + NADH + H+ (R01513, EC 1.1.1.95). Catalysed by D-3-phosphoglycerate dehydrogenase / 2-oxoglutarate reductase: serA (AMES_1682).
  D-Fructose 6-phosphate <=> D-Erythrose 4-phosphate. D-Fructose 6-phosphate + Orthophosphate <=> Acetyl phosphate + D-Erythrose 4-phosphate + H2O (R00761, EC 4.1.2.22). Catalysed by xylulose-5-phosphate/fructose-6-phosphate phosphoketolase: AMES_5412, AMES_6478.
  D-Fructose 6-phosphate <=> D-Fructose 1,6-bisphosphate. Diphosphate + D-Fructose 6-phosphate <=> Orthophosphate + D-Fructose 1,6-bisphosphate (R00764, EC 2.7.1.90). Catalysed by ATP-dependent phosphofructokinase / diphosphate-dependent phosphofructokinase: pfk.
  D-Ribose 5-phosphate <=> 5-Phospho-alpha-D-ribose 1-diphosphate. ATP + D-Ribose 5-phosphate <=> AMP + 5-Phospho-alpha-D-ribose 1-diphosphate (R01049, EC 2.7.6.1). Catalysed by ribose-phosphate pyrophosphokinase: prsA (AMES_0080), prsA (AMES_8108).
  Hydrogen sulfide + O-Acetyl-L-serine <=> Acetate + L-Cysteine. O-Acetyl-L-serine + Hydrogen sulfide <=> L-Cysteine + Acetate (R00897, EC 2.5.1.47). Catalysed by cysteine synthase: cysK (AMES_0505), cysK (AMES_8164).
  L-Serine <=> 5,10-Methylenetetrahydromethanopterin. L-Serine + 5,6,7,8-Tetrahydromethanopterin <=> 5,10-Methylenetetrahydromethanopterin + Glycine + H2O (R09099, EC 2.1.2.1). Catalysed by glycine hydroxymethyltransferase: glyA.
  2-Phospho-D-glycerate <=> 3-Phospho-D-glycerate (R01518, EC 5.4.2.11). Catalysed by 2,3-bisphosphoglycerate-dependent phosphoglycerate mutase: gpm (AMES_0456).
  alpha-D-Glucose 6-phosphate <=> beta-D-Fructose 6-phosphate (R02740, EC 5.3.1.9). Catalysed by glucose-6-phosphate isomerase: pgi.
  Homogentisate <=> 4-Maleylacetoacetate. Homogentisate + Oxygen <=> 4-Maleylacetoacetate (R02519, EC 1.13.11.5). Catalysed by homogentisate 1,2-dioxygenase: hmgA (AMES_0154).
  Benzene-1,2,4-triol <=> 2-Maleylacetate. Benzene-1,2,4-triol + Oxygen <=> 2-Maleylacetate (R03891, EC 1.13.11.37). Catalysed by hydroxyquinol 1,2-dioxygenase: catA (AMES_4795).
  Benzene-1,2,4-triol <=> 3-Hydroxy-cis,cis-muconate. Benzene-1,2,4-triol + Oxygen <=> 3-Hydroxy-cis,cis-muconate (R04061, EC 1.13.11.37). Catalysed by hydroxyquinol 1,2-dioxygenase: catA.
  Maleylpyruvate <=> 3-Fumarylpyruvate (R03868, EC 5.2.1.4). Catalysed by maleylpyruvate isomerase: AMES_0774.
  3,4-Dihydroxybenzoate <=> 3-Carboxy-cis,cis-muconate. 3,4-Dihydroxybenzoate + Oxygen <=> 3-Carboxy-cis,cis-muconate (R01631, EC 1.13.11.3). Catalysed by protocatechuate 3,4-dioxygenase, alpha subunit: pcaG (AMES_1847); protocatechuate 3,4-dioxygenase, beta subunit: pcaH (AMES_1846).
  Formate <=> CO2. Formate + NAD+ <=> H+ + CO2 + NADH (R00519, EC 1.17.1.9). Catalysed by formate dehydrogenase major subunit: AMES_3170, AMES_5664; formate dehydrogenase iron-sulfur subunit: AMES_3169, AMES_5665.
  4-Hydroxybenzoate <=> 3,4-Dihydroxybenzoate. 4-Hydroxybenzoate + Oxygen + NADPH + H+ <=> 3,4-Dihydroxybenzoate + NADP+ + H2O (R01298, EC 1.14.13.2). Catalysed by p-hydroxybenzoate 3-monooxygenase: pobA (AMES_0392), pobA (AMES_1283), pobA (AMES_7466).
  Benzoyl-CoA <=> 2,3-Epoxy-2,3-dihydrobenzoyl-CoA. Benzoyl-CoA + NADPH + H+ + Oxygen <=> 2,3-Epoxy-2,3-dihydrobenzoyl-CoA + NADP+ + H2O (R09555, EC 1.14.13.208). Catalysed by benzoyl-CoA 2,3-epoxidase subunit B: AMES_8479.
  2,3-Dihydroxytoluene <=> 2-Hydroxy-6-keto-2,4-heptadienoate. 2,3-Dihydroxytoluene + Oxygen <=> 2-Hydroxy-6-keto-2,4-heptadienoate (R04089, EC 1.13.11.2). Catalysed by catechol 2,3-dioxygenase: AMES_7202.
  Formaldehyde <=> Formate. Formaldehyde + NAD+ + H2O <=> Formate + NADH + H+ (R00604, EC 1.2.1.46). Catalysed by glutathione-independent formaldehyde dehydrogenase: AMES_6464.
  Formaldehyde <=> 5,10-Methylenetetrahydromethanopterin. 5,6,7,8-Tetrahydromethanopterin + Formaldehyde <=> 5,10-Methylenetetrahydromethanopterin + H2O (R08058, EC 4.2.1.147). Catalysed by 5,6,7,8-tetrahydromethanopterin hydro-lyase: AMES_6120.
  3-Hydroxybenzaldehyde <=> 3-Hydroxybenzoate. 3-Hydroxybenzaldehyde + NAD+ + H2O <=> 3-Hydroxybenzoate + NADH + H+ (R07667, EC 1.2.1.28). Catalysed by benzaldehyde dehydrogenase (NAD): xylC.
  4-Hydroxybenzaldehyde <=> 4-Hydroxybenzoate. 4-Hydroxybenzaldehyde + NAD+ + H2O <=> 4-Hydroxybenzoate + NADH + H+ (R01293, EC 1.2.1.28). Catalysed by benzaldehyde dehydrogenase (NAD): xylC.
  D-Gluconic acid <=> 6-Phospho-D-gluconate. ATP + D-Gluconic acid <=> ADP + 6-Phospho-D-gluconate (R01737, EC 2.7.1.12). Catalysed by gluconokinase: gntK (AMES_1156).
  L-Aspartate 4-semialdehyde <=> (2S,4S)-4-Hydroxy-2,3,4,5-tetrahydrodipicolinate. L-Aspartate 4-semialdehyde + Pyruvate <=> (2S,4S)-4-Hydroxy-2,3,4,5-tetrahydrodipicolinate + H2O (R10147, EC 4.3.3.7). Catalysed by 4-hydroxy-tetrahydrodipicolinate synthase: dapA (AMES_6209), dapA (AMES_7318), dapA (AMES_8839).
  L-2,4-Diaminobutanoate <=> 1,3-Diaminopropane. L-2,4-Diaminobutanoate <=> 1,3-Diaminopropane + CO2 (R07650, EC 4.1.1.86). Catalysed by L-2,4-diaminobutyrate decarboxylase: AMES_2664.
  Ectoine <=> 5-Hydroxyectoine. Ectoine + 2-Oxoglutarate + Oxygen <=> 5-Hydroxyectoine + Succinate + CO2 (R08050, EC 1.14.11.55). Catalysed by ectoine hydroxylase: ectD (AMES_8463).
  3-Hydroxypimeloyl-CoA <=> 3-Oxopimeloyl-CoA. 3-Hydroxypimeloyl-CoA + NAD+ <=> 3-Oxopimeloyl-CoA + NADH + H+ (R05305, EC 1.1.1.35). Catalysed by 3-hydroxyacyl-CoA dehydrogenase / enoyl-CoA hydratase / 3-hydroxybutyryl-CoA epimerase: fadB.
  3-Oxopimeloyl-CoA <=> Glutaryl-CoA. 3-Oxopimeloyl-CoA + CoA <=> Glutaryl-CoA + Acetyl-CoA (R05586, EC 2.3.1.16). Catalysed by acetyl-CoA acyltransferase: atoB, fadA.
  Xanthine <=> Urate. Xanthine + NAD+ + H2O <=> Urate + NADH + H+ (R02103, EC 1.17.1.4). Catalysed by xanthine dehydrogenase YagR molybdenum-binding subunit: AMES_3007, AMES_3600, AMES_3676; xanthine dehydrogenase YagS FAD-binding subunit: AMES_3008, AMES_3601, AMES_3678, AMES_5681; xanthine dehydrogenase YagT iron-sulfur-binding subunit: AMES_3602, AMES_3679, AMES_5682.
  Urate <=> 5-Hydroxyisourate. Urate + Oxygen + H2O <=> 5-Hydroxyisourate + Hydrogen peroxide (R02106, EC 1.7.3.3). Catalysed by urate oxidase: AMES_1910.
  5-Hydroxyisourate <=> 5-Hydroxy-2-oxo-4-ureido-2,5-dihydro-1H-imidazole-5-carboxylate. 5-Hydroxyisourate + H2O <=> 5-Hydroxy-2-oxo-4-ureido-2,5-dihydro-1H-imidazole-5-carboxylate (R06601, EC 3.5.2.17). Catalysed by 5-hydroxyisourate hydrolase: AMES_1912.
  5-Hydroxy-2-oxo-4-ureido-2,5-dihydro-1H-imidazole-5-carboxylate <=> (S)-Allantoin. 5-Hydroxy-2-oxo-4-ureido-2,5-dihydro-1H-imidazole-5-carboxylate <=> (S)-Allantoin + CO2 (R06604, EC 4.1.1.97). Catalysed by 2-oxo-4-hydroxy-4-carboxy-5-ureidoimidazoline decarboxylase: AMES_1913.
  (S)-Allantoin <=> Allantoate. (S)-Allantoin + H2O <=> Allantoate (R02425, EC 3.5.2.5). Catalysed by allantoinase: allB (AMES_1915).
  Allantoate <=> (S)-Ureidoglycolate + Urea. Allantoate + H2O <=> (S)-Ureidoglycolate + Urea (R02422, EC 3.5.3.4). Catalysed by allantoicase: alc (AMES_1916).
  Urea <=> HCO3- + Ammonia. Urea + 2 H2O <=> HCO3- + 2 Ammonia (R13420, EC 3.5.1.5). Catalysed by urease subunit alpha: ureC (AMES_8319); urease subunit beta: ureB (AMES_8320); urease subunit gamma: ureA (AMES_8321).
  Ammonia <=> L-Glutamine. ATP + L-Glutamate + Ammonia <=> ADP + Orthophosphate + L-Glutamine (R00253, EC 6.3.1.2). Catalysed by glutamine synthetase: glnA2 (AMES_1213), glnA (AMES_1222), glnA4-1 (AMES_1794), glnA3-1 (AMES_2274), glnA3-2 (AMES_2560), glnA4-2 (AMES_2667).
  (S)-Allantoin <=> (R)(-)-Allantoin (R03925, EC 5.1.99.3). Catalysed by allantoin racemase: AMES_5934.
  1,3,7-Trimethyluric acid <=> 3,6,8-Trimethylallantoin. 1,3,7-Trimethyluric acid + Oxygen + 2 H2O <=> 3,6,8-Trimethylallantoin + CO2 + Hydrogen peroxide (R07981, EC 1.7.3.3). Catalysed by urate oxidase: AMES_1910.
  Acrylic acid <=> Propenoyl-CoA. Acetyl-CoA + Acrylic acid <=> Acetate + Propenoyl-CoA (R05509, EC 2.8.3.12). Catalysed by glutaconate CoA-transferase, subunit A: gctA (AMES_1843); glutaconate CoA-transferase, subunit B: gctB (AMES_1844).
  Acrylic acid <=> Acrylamide. Acrylic acid + Ammonia <=> Acrylamide + H2O (R05551, EC 3.5.1.4). Catalysed by amidase: amiE (AMES_0410), amiE (AMES_1214), AMES_4175, amiE (AMES_5753), amiE (AMES_7262).
  O-Succinyl-L-homoserine + Hydrogen sulfide <=> L-Homocysteine + Succinate (R01288, EC 2.5.1.48). Catalysed by cystathionine gamma-synthase: metB (AMES_0059), metB (AMES_7982).
  Anthranilate <=> Anthraniloyl-CoA. ATP + Anthranilate + CoA <=> AMP + Diphosphate + Anthraniloyl-CoA (R00982, EC 6.2.1.32). Catalysed by 2-aminobenzoate-CoA ligase: acs (AMES_3321).
  Anthraniloyl-CoA <=> 2-Amino-5-oxocyclohex-1-enecarbonyl-CoA. Anthraniloyl-CoA + Oxygen + 2 NADH + 2 H+ <=> 2-Amino-5-oxocyclohex-1-enecarbonyl-CoA + H2O + 2 NAD+ (R03998, EC 1.14.13.40). Catalysed by anthraniloyl-CoA monooxygenase: AMES_8237.
  Anthraniloyl-CoA <=> 2-Amino-5-oxocyclohex-1-enecarbonyl-CoA. Anthraniloyl-CoA + Oxygen + 2 NADPH + 2 H+ <=> 2-Amino-5-oxocyclohex-1-enecarbonyl-CoA + H2O + 2 NADP+ (R03999, EC 1.14.13.40). Catalysed by anthraniloyl-CoA monooxygenase: AMES_8237.
  Thiosulfate <=> Sulfite. Thiosulfate + Cyanide ion <=> Sulfite + Thiocyanate (R01931, EC 2.8.1.1). Catalysed by thiosulfate/3-mercaptopyruvate sulfurtransferase: sseA (AMES_2390), sseA (AMES_8876).
  D-Glucose 1-phosphate <=> UDP-glucose. UTP + D-Glucose 1-phosphate <=> Diphosphate + UDP-glucose (R00289, EC 2.7.7.9). Catalysed by UTP--glucose-1-phosphate uridylyltransferase: galU (AMES_8183).
  UDP-glucose <=> UDP-glucuronate. UDP-glucose + H2O + 2 NAD+ <=> UDP-glucuronate + 2 NADH + 2 H+ (R00286, EC 1.1.1.22). Catalysed by UDPglucose 6-dehydrogenase: ugd (AMES_0102), ugd (AMES_4218).
  O-Phospho-L-serine <=> L-Serine. O-Phospho-L-serine + H2O <=> L-Serine + Orthophosphate (R00582, EC 3.1.3.3). Catalysed by phosphoserine phosphatase: serB (AMES_7611).
  Ethanol <=> Acetaldehyde. Ethanol + NADP+ <=> Acetaldehyde + NADPH + H+ (R00746, EC 1.1.1.2). Catalysed by alcohol dehydrogenase (NADP+): adh (AMES_0444), adh (AMES_3948).
  Ethanol <=> Acetaldehyde. Ethanol + NAD+ <=> Acetaldehyde + NADH + H+ (R00754, EC 1.1.1.1). Catalysed by alcohol dehydrogenase, propanol-preferring: adh (AMES_3411), adh (AMES_3465).
  D-Fructose 1-phosphate <=> Glycerone phosphate. D-Fructose 1-phosphate <=> Glycerone phosphate + D-Glyceraldehyde (R02568, EC 4.1.2.13). Catalysed by fructose-bisphosphate aldolase, class II: fbaA.
  alpha-D-Glucose <=> beta-D-Glucose (R01602, EC 5.1.3.3). Catalysed by aldose 1-epimerase: galM (AMES_3324), galM (AMES_8305).
  D-Glucono-1,5-lactone <=> D-Gluconic acid. D-Glucono-1,5-lactone + H2O <=> D-Gluconic acid (R01519, EC 3.1.1.17). Catalysed by gluconolactonase: AMES_1789, AMES_3865.
  beta-D-Glucose <=> beta-D-Glucose 6-phosphate. ATP + beta-D-Glucose <=> ADP + beta-D-Glucose 6-phosphate (R01600, EC 2.7.1.2). Catalysed by glucokinase: glk (AMES_2424), glk (AMES_6933).
  beta-D-Glucose <=> beta-D-Glucose 6-phosphate. Polyphosphate + beta-D-Glucose <=> Polyphosphate + beta-D-Glucose 6-phosphate (R02187, EC 2.7.1.63). Catalysed by polyphosphate glucokinase: ppgK (AMES_2574).
  alpha-D-Glucose <=> alpha-D-Glucose 6-phosphate. ATP + alpha-D-Glucose <=> ADP + alpha-D-Glucose 6-phosphate (R01786, EC 2.7.1.2). Catalysed by glucokinase: glk.
  alpha-D-Glucose <=> alpha-D-Glucose 6-phosphate. Polyphosphate + alpha-D-Glucose <=> Polyphosphate + alpha-D-Glucose 6-phosphate (R02189, EC 2.7.1.63). Catalysed by polyphosphate glucokinase: ppgK.
  Butanal <=> Butanoyl-CoA. Butanal + CoA + NAD+ <=> Butanoyl-CoA + NADH + H+ (R01172, EC 1.2.1.10). Catalysed by acetaldehyde dehydrogenase: mhpF.
  Butanoyl-CoA <=> Crotonoyl-CoA. Butanoyl-CoA + NADP+ <=> Crotonoyl-CoA + NADPH + H+ (R09738, EC 1.3.1.86). Catalysed by crotonyl-CoA reductase: qor (AMES_1564).
  myo-Inositol <=> 2,4,6/3,5-Pentahydroxycyclohexanone. myo-Inositol + NAD+ <=> 2,4,6/3,5-Pentahydroxycyclohexanone + NADH + H+ (R01183, EC 1.1.1.18). Catalysed by myo-inositol 2-dehydrogenase / D-chiro-inositol 1-dehydrogenase: iolG (AMES_1876).
  2,4,6/3,5-Pentahydroxycyclohexanone <=> 3D-3,5/4-Trihydroxycyclohexane-1,2-dione. 2,4,6/3,5-Pentahydroxycyclohexanone <=> 3D-3,5/4-Trihydroxycyclohexane-1,2-dione + H2O (R02782, EC 4.2.1.44). Catalysed by inosose dehydratase: iolE (AMES_1874), iolE (AMES_7141).
  3D-3,5/4-Trihydroxycyclohexane-1,2-dione <=> 5-Deoxy-D-glucuronate. 3D-3,5/4-Trihydroxycyclohexane-1,2-dione + H2O <=> 5-Deoxy-D-glucuronate (R08603, EC 3.7.1.22). Catalysed by 3D-(3,5/4)-trihydroxycyclohexane-1,2-dione acylhydrolase (decyclizing): iolD (AMES_1866).
  5-Deoxy-D-glucuronate <=> 2-Deoxy-5-keto-D-gluconic acid (R08503, EC 5.3.1.30). Catalysed by 5-deoxy-glucuronate isomerase: iolB (AMES_1868).
  2-Deoxy-5-keto-D-gluconic acid <=> 2-Deoxy-5-keto-D-gluconic acid 6-phosphate. 2-Deoxy-5-keto-D-gluconic acid + ATP <=> 2-Deoxy-5-keto-D-gluconic acid 6-phosphate + ADP (R05661, EC 2.7.1.92). Catalysed by 5-dehydro-2-deoxygluconokinase: iolC (AMES_1870).
  Benzoyl phosphate <=> Benzoate. Benzoyl phosphate + H2O <=> Benzoate + Orthophosphate (R01421, EC 3.6.1.7). Catalysed by acylphosphatase: acyP (AMES_1887).
  Cholesterol <=> Cholest-4-en-3-one. Cholesterol + Oxygen <=> Cholest-4-en-3-one + Hydrogen peroxide (R01459, EC 1.1.3.6). Catalysed by cholesterol oxidase: AMES_0773, AMES_1543, AMES_7394.
  Cholest-4-en-3-one <=> Delta4-Dafachronic acid. Cholest-4-en-3-one + 6 Reduced ferredoxin + 6 H+ + 3 Oxygen <=> Delta4-Dafachronic acid + 6 Oxidized ferredoxin + 4 H2O (R11357, EC 1.14.15.29). Catalysed by cholest-4-en-3-one 26-monooxygenase: AMES_2524.
  Delta4-Dafachronic acid <=> (25S)-3-Oxocholest-4-en-26-oyl-CoA. ATP + Delta4-Dafachronic acid + CoA <=> AMP + Diphosphate + (25S)-3-Oxocholest-4-en-26-oyl-CoA (R10770, EC 6.2.1.42). Catalysed by 3-oxocholest-4-en-26-oate---CoA ligase: AMES_2531, AMES_3836.
  (25S)-3-Oxocholest-4-en-26-oyl-CoA <=> 3-Oxocholest-4,24-dien-26-oyl-CoA. (25S)-3-Oxocholest-4-en-26-oyl-CoA + Acceptor <=> 3-Oxocholest-4,24-dien-26-oyl-CoA + Reduced acceptor (R13463, EC 1.3.99.-). Catalysed by 3-oxocholest-4-en-26-oyl-CoA dehydrogenase alpha subunit: AMES_2395; 3-oxocholest-4-en-26-oyl-CoA dehydrogenase beta subunit: AMES_2393.
  (25R)-3-Oxocholest-4-en-26-oate <=> (25R)-3-Oxocholest-4-en-26-oyl-CoA. (25R)-3-Oxocholest-4-en-26-oate + ATP + CoA <=> (25R)-3-Oxocholest-4-en-26-oyl-CoA + AMP + Diphosphate (R13461, EC 6.2.1.42). Catalysed by 3-oxocholest-4-en-26-oate---CoA ligase: AMES_2531, AMES_3836.
  Pyridoxine <=> Pyridoxal. Pyridoxine + NADP+ <=> Pyridoxal + NADPH + H+ (R01708, EC 1.1.1.65). Catalysed by pyridoxine 4-dehydrogenase: AMES_0458, AMES_1618, AMES_3043, AMES_6534, AMES_7762, AMES_8004.

This pathway is Microbial metabolism in diverse environments - Amycolatopsis mediterranei S699.
KEGG pathway amm01120
